# Sulfur cycle - Eshraghiella crossota
KEGG pathway bcro01320
Organism: Eshraghiella crossota (Prokaryotes > Bacteria > Clostridia > Eshraghiella)
The steps and any description are KEGG's general ones. This genome's genes are matched to them by orthology.
Class: Pathway map

## Reactions
- Hydrogen sulfide => L-Cysteine. O-Acetyl-L-serine + Hydrogen sulfide <=> L-Cysteine + Acetate (R00897, EC 2.5.1.47). Catalysed by cysteine synthase: NQ527_03160, cysK (NQ527_10400).

## Modules complete in this genome
- Cysteine biosynthesis, serine => cysteine (M00021)
